Fatty acid oxidation in Homo sapiens (part 1 of 3)
Subsystem of blankName (QuantitativeBiology/ai-hackathon-humangem), a genome-scale metabolic model of Homo sapiens. It holds 441 reactions and 70 genes.

1. Transport into the Mitochondria (Carnitine) (MAR00064)
   ocosatetraenoylcarnitine [cytosol] <-> ocosatetraenoylcarnitine [mitochondria]
   Genes: SLC25A20
   MetaNetX MNXR95487

2. Aldehyde Dehydrogenase (Pristanal, NAD) (MAR00067)
   H2O + NAD+ + 2(S)-pristanal -> 2 H+ + NADH + (2S)-pristanic acid  (cytosol)
   Genes: ALDH3A2
   Evidence: PMID 11591435, 8528251
   Rhea 44016; MetaNetX MNXR95747

3. Fatty-Acid- Coenzyme A Ligase (MAR00739), EC 6.2.1.3
   ATP + CoA + (2S)-pristanic acid -> AMP + PPi + Pristanoyl Coenzyme A  (cytosol)
   Genes: SLC27A2
   Evidence: PMID 11591435
   MetaNetX MNXR99180

4. Transport into the Mitochondria (Carnitine) (MAR00076)
   eicosanoylcarnitine [cytosol] <-> eicosanoylcarnitine [mitochondria]
   Genes: SLC25A20
   MetaNetX MNXR95916

5. C160 Transport into the Mitochondria (MAR00102)
   L-palmitoylcarnitine [cytosol] <-> L-palmitoylcarnitine [mitochondria]
   Genes: SLC25A20
   Evidence: PMID 14598172
   MetaNetX MNXR96385

6. C161 Transport into the Mitochondria (MAR00106), EC 2.3.1.21
   palmitoleoyl-carnitine [cytosol] <-> palmitoleoyl-carnitine [mitochondria]
   Genes: SLC25A20
   MetaNetX MNXR96390

7. C180 Transport into the Mitochondria (MAR00107)
   stearoylcarnitine [cytosol] <-> stearoylcarnitine [mitochondria]
   Genes: SLC25A20
   Evidence: PMID 14598172
   MetaNetX MNXR96394

8. Arachidonic Acid Transport into the Mitochondria (MAR00111)
   arachidonyl-carnitine [cytosol] <-> arachidonyl-carnitine [mitochondria]
   Genes: SLC25A20
   Evidence: PMID 14598172
   MetaNetX MNXR96401

9. C226 Transport into the Mitochondria (MAR00112)
   docosahexaenoylcarnitine [cytosol] <-> docosahexaenoylcarnitine [mitochondria]
   Evidence: PMID 14598172
   MetaNetX MNXR96404

10. Transport into the Mitochondria (Carnitine) (MAR00128)
   (7Z,10Z,13Z,16Z,19Z)-docosapentaenoylcarnitine [cytosol] <-> (7Z,10Z,13Z,16Z,19Z)-docosapentaenoylcarnitine [mitochondria]
   Genes: SLC25A20
   MetaNetX MNXR96772

11. Transport into the Mitochondria (Carnitine) (MAR00143), EC 3.5.4.12
   (4Z,7Z,10Z,13Z,16Z)-docosapentaenoylcarnitine [cytosol] <-> (4Z,7Z,10Z,13Z,16Z)-docosapentaenoylcarnitine [mitochondria]
   Genes: SLC25A20
   MetaNetX MNXR97197

12. Transport into the Mitochondria (Carnitine) (MAR00252)
   eicosatrienoylcarnitine [cytosol] <-> eicosatrienoylcarnitine [mitochondria]
   Genes: SLC25A20
   MetaNetX MNXR97503

13. Transport of 2, 6 Dimethylheptanoyl Carnitine, Mitochondrial (MAR00286), EC 2.5.1.1
   2,6-dimethylheptanoyl-carnitine [cytosol] <-> 2,6-dimethylheptanoyl-carnitine [mitochondria]
   MetaNetX MNXR97522

14. 4, 8 Dimethylnonanoyl Carnitine Transport, Mitochondrial (MAR00315), EC 2.3.1.21
   4,8-dimethylnonanoylcarnitine [cytosol] <-> 4,8-dimethylnonanoylcarnitine [mitochondria]
   Evidence: PMID 9299016, 9819701
   MetaNetX MNXR96433

15. Transport of 8Z,11Z,14Z,17Z-Eicosatetraenoylcarnitine, Mitochondrial (MAR00451)
   (8Z,11Z,14Z,17Z)-eicosatetraenoylcarnitine [cytosol] <-> (8Z,11Z,14Z,17Z)-eicosatetraenoylcarnitine [mitochondria]
   Genes: SLC25A20
   MetaNetX MNXR97911

16. Fatty-Acyl-Acp Hydrolase (MAR00723), EC 3.1.2.14
   H2O + Cis-Tetradec-7-Enoyl-[Acyl-Carrier Protein] (N-C14:1) <-> (9E)-tetradecenoic acid + [ACP] + H+  (cytosol)
   Genes: OLAH
   Evidence: PMID 9159116
   MetaNetX MNXR99093

17. Fatty-Acyl-Acp Hydrolase (MAR00724), EC 3.1.2.14
   H2O + Cis-Hexadec-9-Enoyl-[Acyl-Carrier Protein] (N-C16:1) <-> [ACP] + H+ + palmitolate  (cytosol)
   Genes: OLAH
   Evidence: PMID 9159116
   MetaNetX MNXR99103

18. Fatty-Acyl-Acp Hydrolase (MAR00725), EC 3.1.2.14
   H2O + Octadecanoyl-ACP (N-C18:0ACP) <-> [ACP] + H+ + stearate  (cytosol)
   Genes: OLAH
   Evidence: PMID 9159116
   MetaNetX MNXR99106

19. Fatty-Acyl-Acp Hydrolase (MAR00726), EC 3.1.2.14
   H2O + Cis-Octadec-11-Enoyl-[Acyl-Carrier Protein] (N-C18:1) <-> [ACP] + H+ + oleate  (cytosol)
   Genes: OLAH
   Evidence: PMID 9159116
   MetaNetX MNXR99113

20. Fatty-Acyl-Acp Hydrolase (MAR00727), EC 3.1.2.14
   H2O + Linoleic Acid ACP (All Cis) <-> [ACP] + H+ + linoleate  (cytosol)
   Evidence: PMID 9159116
   MetaNetX MNXR99116

21. Fatty-Acyl-Acp Hydrolase (MAR00728), EC 3.1.2.14
   H2O + Linoelaidic Acid ACP (All Trans) <-> (6Z,9Z)-octadecadienoic acid + [ACP] + H+  (cytosol)
   Evidence: PMID 9159116
   MetaNetX MNXR99117

22. Fatty-Acyl-Acp Hydrolase (MAR00729), EC 3.1.2.14
   H2O + Octadecynoyl-ACP (N-C18:2ACP) <-> [ACP] + H+ + Octadecadienoate (N-C18:2)  (cytosol)
   Genes: OLAH
   Evidence: PMID 9159116
   MetaNetX MNXR99118

23. Long-Chain-Fatty-Acid---Coa Ligase (MAR02312), EC 6.2.1.3
   ATP + CoA + palmitolate -> AMP + PPi + (2E)-hexadecenoyl-CoA  (cytosol)
   Genes: ACSL4 or ACSL3 or ACSBG2 or SLC27A2 or ACSL1 or ACSL6 or ACSL5
   Evidence: PMID 8584017
   MetaNetX MNXR105452

24. Carnitine O-Palmitoyltransferase (MAR00103), EC 2.3.1.21
   L-carnitine + (2E)-hexadecenoyl-CoA <-> CoA + hexadecenoylcarnitine(9)  (cytosol)
   Genes: CPT1A or CPT1C or CPT1B
   MetaNetX MNXR96388

25. C161 Transport into the Mitochondria (MAR00105), EC 2.3.1.21
   hexadecenoylcarnitine(9) [cytosol] <-> hexadecenoylcarnitine(9) [mitochondria]
   Genes: SLC25A20
   MetaNetX MNXR96389

26. C161 Transport into the Mitochondria (MAR00104), EC 2.3.1.21
   CoA + hexadecenoylcarnitine(9) <-> (2E)-hexadecenoyl-CoA + L-carnitine  (mitochondria)
   Genes: CPT2
   MetaNetX MNXR96388

27. Beta Oxidation Fatty Acid (MAR00764), EC 4.2.1.74
   (2E)-hexadecenoyl-CoA + 4 CoA + 3 FAD + 4 H2O + 4 NAD+ -> 4 acetyl-CoA + 3 FADH2 + 4 H+ + 4 NADH + octanoyl-CoA  (mitochondria)
   Genes: ACADM or ACADS
   MetaNetX MNXR99301

28. Acetyl Coenzyme A C-Acyltransferase (MAR03381), EC 2.3.1.16
   CoA + 3-Oxo-Cis-8-Tetradecenoyl Coenzyme A <-> acetyl-CoA + Cis-6-Dodecenoyl Coenzyme A  (mitochondria)
   Genes: HADHA or HADHB or ACAA2
   Evidence: PMID 10407780, 7775433

29. Acyl Coenzyme A Oxidase (MAR03997), EC 1.3.3.6
   O2 + Cis-6-Dodecenoyl Coenzyme A -> H2O2 + trans,cis-lauro-2,6-dienoyl-CoA  (mitochondria)
   Genes: ACOX1
   Evidence: PMID 11356164, 7775433

30. Trans-Oct-2-Enoyl Coenzyme A Reductase (MAR02148), EC 1.3.1.38
   NADP+ + octanoyl-CoA <-> (2E)-octenoyl-CoA + H+ + NADPH  (mitochondria)
   Genes: MECR
   Evidence: PMID 12654921
   Rhea 44955, 44952

31. Trans-Hexadec-2-Enoyl Coenzyme A Reductase (MAR02028), EC 1.3.1.38
   NADP+ + palmitoyl-CoA <-> (2E)-hexadecenoyl-CoA + H+ + NADPH  (mitochondria)
   Genes: MECR
   Evidence: PMID 12654921
   MetaNetX MNXR95375

32. Transport of Octadecenoyl Coenzyme A into Mitochondrial Matrix (MAR00109), EC 2.3.1.21
   CoA + octadecenoylcarnitine(5) <-> L-carnitine + oleoyl-CoA  (mitochondria)
   Genes: CPT2
   Evidence: PMID 1528846, 1988962
   MetaNetX MNXR96396

33. Carnitine Transferase (MAR00455), EC 2.6.1.1
   (9E)-octadecenoylcarnitine + CoA <-> (2E)-octadecenoyl-CoA + L-carnitine  (mitochondria)
   Genes: CPT2
   MetaNetX MNXR97913

34. Beta Oxidation Fatty Acid (MAR00778), EC 4.2.1.74
   (2E)-octadecenoyl-CoA + 5 CoA + 4 FAD + 5 H2O + 5 NAD+ -> 5 acetyl-CoA + 4 FADH2 + 5 H+ + 5 NADH + octanoyl-CoA  (mitochondria)
   Genes: ACADM or ACADS
   MetaNetX MNXR99315

35. Carnitine Transferase (MAR01439)
   CoA + hexacosanoylcarnitine <-> L-carnitine + hexacosanoyl-CoA  (mitochondria)
   Genes: CPT2
   MetaNetX MNXR100616

36. Transport into the Mitochondria (Carnitine) (MAR01481)
   CoA + tetracosanoylcarnitine <-> L-carnitine + tetracosanoyl-CoA  (mitochondria)
   Genes: CPT2
   MetaNetX MNXR101063

37. Carnitine Transferase (MAR01489)
   CoA + Alpha-Linolenyl Carnitine <-> L-carnitine + linolenoyl-CoA  (mitochondria)
   Genes: CPT2
   MetaNetX MNXR101108

38. Carnitine Transferase (MAR01556), EC 2.1.1.28
   CoA + (15Z)-tetracosenoylcarnitine <-> L-carnitine + (15Z)-tetracosenoyl-CoA  (mitochondria)
   Genes: CPT2
   MetaNetX MNXR102022

39. Carnitine Transferase (MAR01736)
   CoA + (9Z,12Z,15Z,18Z,21Z)-tetracosapentaenoylcarnitine <-> L-carnitine + (9Z,12Z,15Z,18Z,21Z)-tetracosapentaenoyl-CoA  (mitochondria)
   Genes: CPT2
   MetaNetX MNXR104785

40. Carnitine Transferase (MAR01757)
   CoA + (6Z,9Z,12Z,15Z,18Z)-tetracosapentaenoylcarnitine <-> L-carnitine + (6Z,9Z,12Z,15Z,18Z)-tetracosapentaenoyl-CoA  (mitochondria)
   Genes: CPT2
   MetaNetX MNXR104789

41. Carnitine Transferase (MAR01773), EC 3.6.1.15
   CoA + (9Z,12Z,15Z,18Z)-tetracosatetraenoylcarnitine <-> L-carnitine + (9Z,12Z,15Z,18Z)-tetracosatetraenoyl-CoA  (mitochondria)
   Genes: CPT2
   MetaNetX MNXR104793

42. Active Transport (MAR02340)
   L-carnitine [mitochondria] + propanoyl-CoA [cytosol] <-> L-carnitine [cytosol] + propanoyl-CoA [mitochondria]
   Evidence: PMID 12133002, 4475632, 5810070
   MetaNetX MNXR105469

43. Transport of Octadecenoyl Coenzyme A into Mitochondrial Matrix (MAR00108), EC 2.3.1.21
   L-carnitine + oleoyl-CoA <-> CoA + octadecenoylcarnitine(5)  (cytosol)
   Genes: CPT1A or CPT1C or CPT1B
   Evidence: PMID 1988962
   MetaNetX MNXR96396

44. C181 Transport into the Mitochondria (MAR00110), EC 2.3.1.21
   octadecenoylcarnitine(5) [cytosol] <-> octadecenoylcarnitine(5) [mitochondria]
   Genes: SLC25A20
   Evidence: PMID 14598172
   MetaNetX MNXR96397

45. Carnitine O-Palmitoyltransferase (MAR00452), EC 2.3.1.21
   (2E)-octadecenoyl-CoA + L-carnitine <-> (9E)-octadecenoylcarnitine + CoA  (cytosol)
   Genes: CPT1A or CPT1C or CPT1B
   MetaNetX MNXR97913

46. Transport of (9E)-Octadecenoylcarnitine, Mitochondrial (MAR00465), EC 2.3.1.21
   (9E)-octadecenoylcarnitine [cytosol] <-> (9E)-octadecenoylcarnitine [mitochondria]
   Genes: SLC25A20
   MetaNetX MNXR97914

47. Carnitine O-Palmitoyltransferase (MAR01488), EC 2.3.1.21
   L-carnitine + linolenoyl-CoA <-> CoA + Alpha-Linolenyl Carnitine  (cytosol)
   Genes: CPT1A or CPT1C or CPT1B
   MetaNetX MNXR101108

48. Transport into the Mitochondria (Carnitine) (MAR01491)
   Alpha-Linolenyl Carnitine [cytosol] <-> Alpha-Linolenyl Carnitine [mitochondria]
   Genes: SLC25A20
   MetaNetX MNXR101109

49. Production of Decanoylcarnitine (MAR04457)
   decanoyl-CoA + L-carnitine <-> CoA + Decanoyl Carnitine  (cytosol)
   Genes: CPT1A or CPT1C or CPT1B
   Evidence: PMID 18767270, 18075239

50. Production of Decenoylcarnitine (MAR04462)
   L-carnitine + Decenoyl Coenzyme A <-> CoA + Decenoyl Carnitine  (cytosol)
   Genes: CPT1A or CPT1C or CPT1B
   Evidence: PMID 7551818

51. Production of Decadienoylcarnitine (MAR04475)
   L-carnitine + Decadienoyl Coenzyme A <-> CoA + Decadienoyl Carnitine  (cytosol)
   Genes: CPT1A or CPT1C or CPT1B
   Evidence: PMID 19578400

52. Production of Sebacoylcarnitine (MAR04491)
   L-carnitine + Sebacoyl Coenzyme A <-> CoA + Sebacoyl Carnitine  (cytosol)
   Genes: CPT1A or CPT1C or CPT1B
   Evidence: PMID 20173117
   MetaNetX MNXR96375

53. Transport of Sebacoyl Carnitine into Cytosol (MAR04479)
   Sebacoyl Carnitine [peroxisome] <-> Sebacoyl Carnitine [cytosol]
   Genes: SLC25A20
   Evidence: PMID 18264800, 11001805, 10486279, 11257506
   MetaNetX MNXR96374

54. Production of 3-Ohdecanoylcarnitinec (MAR04504)
   L-carnitine + (S)-hydroxydecanoyl-CoA <-> CoA + 3-Hydroxydecanoylcarnitine  (cytosol)
   Genes: CPT1A or CPT1C or CPT1B
   Evidence: PMID 10657396, 15794660
   MetaNetX MNXR96376

55. Production of Dodecenoylcarnitine (MAR04508)
   L-carnitine + (2E)-dodecenoyl-CoA <-> CoA + Dodecenoyl Carnitine  (cytosol)
   Genes: CPT1A or CPT1C or CPT1B
   Evidence: PMID 18678604

56. Production of 3-Ohdodecanoylcarnitinec (MAR04522)
   L-carnitine + (S)-3-hydroxydodecanoyl-CoA <-> CoA + 3-Hydroxydodecanoylcarnitine  (cytosol)
   Genes: CPT1A or CPT1C or CPT1B
   Evidence: PMID 10657396, 15794660
   MetaNetX MNXR96379

57. Production of Tetradecenoylcarnitine (MAR04569)
   L-carnitine + Tetradecenoyl Coenzyme A <-> CoA + Tetradecenoyl Carnitine  (cytosol)
   Genes: CPT1A or CPT1C or CPT1B
   Evidence: PMID 19327992, 18670371, 15466478, 11433098

58. Production of 3-Hydroxytetradecenoyl Carnitine (MAR04571)
   L-carnitine + 3-Hydroxy Tetradecenoyl-7 Coenzyme A <-> CoA + 3-Hydroxy Tetradecenoyl-7-Carnitine  (cytosol)
   Genes: CPT1A or CPT1C or CPT1B
   Evidence: PMID 21281499

59. Production of Tetradecadienoylcarnitine (MAR04581)
   L-carnitine + Tetradecadienoyl Coenzyme A <-> CoA + Tetradecadienoyl Carnitine  (cytosol)
   Genes: CPT1A or CPT1C or CPT1B
   Evidence: PMID 11433098

60. Production of 3-Hydroxytetradeca Dienoyl Carnitine (MAR04598)
   L-carnitine + 3-Hydroxy Trans5,8Tetradecadienoyl Coenzyme A <-> CoA + 3-Hydroxy Trans5,8Tetradecadienoyl Carnitine  (cytosol)
   Genes: CPT1A or CPT1C or CPT1B
   Evidence: PMID 21281499

61. Production of 3-Hydroxytetradecanoylcarnitine (MAR04610)
   L-carnitine + (S)-3-hydroxytetradecanoyl-CoA <-> CoA + 3-Hydroxy-Tetradecanoyl Carnitine  (cytosol)
   Genes: CPT1A or CPT1C or CPT1B
   Evidence: PMID 15896654
   MetaNetX MNXR96382

62. Production of 3-Hydroxyhexadecenoylcarnitine (MAR04613)
   L-carnitine + 3-Hydroxyhexadecenoyl Coenzyme A <-> CoA + 3-Hydroxyhexadecenoylcarnitine  (cytosol)
   Genes: CPT1A or CPT1C or CPT1B
   Evidence: PMID 15794660

63. Production of 3-Hydroxy Hexadecadienoyl Carnitine (MAR04620)
   L-carnitine + 3-Hydroxy Trans7,10-Hexadecadienoyl Coenzyme A <-> CoA + 3-Hydroxy Trans7,10-Hexadecadienoyl Carnitine  (cytosol)
   Genes: CPT1A or CPT1C or CPT1B
   Evidence: PMID 21281499

64. Production of Hexadecanedioylcarnitine (MAR04624)
   L-carnitine + Hexadecanedioyl Coenzyme A <-> CoA + Hexadecanedioic Acid Mono-L-Carnitine Ester  (cytosol)
   Genes: CPT1A or CPT1C or CPT1B
   Evidence: PMID 20173117
   Note: Journal of lipid research vol 15(1974)

65. Production of 3-Hydroxyhexadecanoylcarnitinec (MAR04634)
   L-carnitine + 3-Hydroxyhexadecanoyl Coenzyme A <-> CoA + 3-Hydroxyhexadecanoylcarnitine  (cytosol)
   Genes: CPT1A or CPT1C or CPT1B
   Evidence: PMID 15794660
   MetaNetX MNXR96392

66. Production of 3-Hydroxyoctadecenoylcarnitinec (MAR04636)
   L-carnitine + 3-Hydroxyoctadecenoyl Coenzyme A <-> CoA + 3-Hydroxy-Octadecenoyl Carnitine  (cytosol)
   Genes: CPT1A or CPT1C or CPT1B
   Evidence: PMID 15794660

67. Production of 3-Hydroxyoctadecadienoylcarnitine (MAR04638)
   L-carnitine + 3-Hydroxyoctadecadienoyl Coenzyme A <-> CoA + 3-Hydroxyoctadecadienoylcarnitine  (cytosol)
   Genes: CPT1A or CPT1C or CPT1B
   Evidence: PMID 15794660

68. Production of 3-Hydroxyoctadecanoylcarnitine (MAR04639)
   L-carnitine + (S)-3-Hydroxyoctadecanoyl Coenzyme A <-> CoA + 3-Hydroxyoctadecanoyl Carnitine  (cytosol)
   Genes: CPT1A or CPT1C or CPT1B
   Evidence: PMID 7977144

69. Production of 3-Hydroxybytyryl Carnitinec (MAR04671)
   L-carnitine + (R)-3-hydroxybutanoyl-CoA <-> CoA + 3-Hydroxy Butyryl Carnitine  (cytosol)
   Genes: CPT1A or CPT1C or CPT1B
   Evidence: PMID 17442642
   MetaNetX MNXR96417

70. Production of Isovalerylcarnitine (MAR04707)
   L-carnitine + isovaleryl-CoA <-> CoA + Isovaleryl Carnitine  (cytosol)
   Genes: CPT1A or CPT1C or CPT1B
   Evidence: PMID 20807522, 20591710
   MetaNetX MNXR96421

71. Production of Tiglylcarnitine (MAR04711)
   L-carnitine + tiglyl-CoA <-> CoA + Tiglyl Carnitine  (cytosol)
   Genes: CPT1A or CPT1C or CPT1B
   Evidence: PMID 8930414, 14518824
   MetaNetX MNXR96422

72. Production of Hexanoylcarnitine (MAR04719)
   hexanoyl-CoA + L-carnitine <-> CoA + Hexanoyl Carnitine  (cytosol)
   Genes: CPT1A or CPT1C or CPT1B
   Evidence: PMID 8214594, 8496747, 8491807

73. Production of Adipoylcarnitine (MAR04745)
   L-carnitine + Adipoyl Coenzyme A <-> CoA + Adipoyl Carnitine  (cytosol)
   Genes: CPT1A or CPT1C or CPT1B
   MetaNetX MNXR95475

74. Transport of Adipoyl Carnitine into Cytosol (MAR04728)
   Adipoyl Carnitine [peroxisome] <-> Adipoyl Carnitine [cytosol]
   Genes: SLC25A20
   Evidence: PMID 18264800, 11001805, 10486279, 11257506
   MetaNetX MNXR96424

75. Production of Ocetenoylcarnitine (MAR04749)
   L-carnitine + Octenoyl Coenzyme A <-> CoA + Octenoyl Carnitine  (cytosol)
   Genes: CPT1A or CPT1C or CPT1B
   Evidence: PMID 16046200

76. Production of Suberylcarnitine (MAR04759)
   L-carnitine + Suberyl Coenzyme A <-> CoA + Suberyl Carnitine  (cytosol)
   Genes: CPT1A or CPT1C or CPT1B
   MetaNetX MNXR96430

77. Transport of Suberyl Carnitine into Cytosol (MAR06825)
   Suberyl Carnitine [peroxisome] <-> Suberyl Carnitine [cytosol]
   Genes: SLC25A20
   Evidence: PMID 18264800, 11001805, 10486279, 11257506
   MetaNetX MNXR96431

78. Formation of Dodecanedioyl Carnitine (MAR05104)
   L-carnitine + Dodecanedioyl Coenzyme A <-> CoA + Dodecanedioyl Carnitine  (cytosol)
   Genes: CPT1A or CPT1C or CPT1B
   Evidence: PMID 16146704

79. Transport of Dodecanedioyl Carnitine into Cytosol (MAR05103)
   Dodecanedioyl Carnitine [peroxisome] <-> Dodecanedioyl Carnitine [cytosol]
   Genes: SLC25A20
   Evidence: PMID 18264800, 11001805, 10486279, 11257506

80. Succ->C4Dcc (MAR05456)
   L-carnitine + succinyl-CoA <-> CoA + Succinyl Carnitine  (cytosol)
   Genes: CPT1A or CPT1C or CPT1B
   Evidence: PMID 15060085

81. Transport of Succinyl Carnitine into Cytosol (MAR04661)
   Succinyl Carnitine [peroxisome] <-> Succinyl Carnitine [cytosol]
   Genes: SLC25A20
   Evidence: PMID 18264800, 11001805, 10486279, 11257506
   MetaNetX MNXR96416

82. Production of Glutaryl Carnitine (MAR05991)
   H+ + L-carnitine + glutaryl-CoA <-> CoA + Glutaryl Carnitine  (cytosol)
   Genes: CPT1A or CPT1C or CPT1B
   Evidence: PMID 16602100
   Note: http://www.perkinelmergenetics.com/GlutaricAcidemiaTypeI.html

83. (3-Hydroxyisovalerylcoa->3-Hydroxyisovalerylcarnitine) (MAR06278)
   L-carnitine + 3-Hydroxyisovaleryl Coenzyme A <-> CoA + 3-Hydroxy-Isovaleryl Carnitine  (cytosol)
   Genes: CPT1A or CPT1C or CPT1B
   Evidence: PMID 8582058
   Note: http://www.perkinelmergenetics.com/3Hydroxy3MethylglutarylCoALyaseDeficiency.html

84. Transport of 11-Octadecenoyl Carnitine into the Mitochondrial Matrix (MAR06598)
   L-carnitine + 11-Octadecenoyl Coenzyme A <-> CoA + 11-Octadecenoyl Carnitine  (cytosol)
   Genes: CPT1A or CPT1C or CPT1B
   Evidence: PMID 10856709, 9063439, 11257506
   MetaNetX MNXR102139

85. Transport of 11-Octadecenoyl Carnitine into the Mitochondrial Matrix (MAR06599)
   11-Octadecenoyl Carnitine [cytosol] <-> 11-Octadecenoyl Carnitine [mitochondria]
   Genes: SLC25A20
   Evidence: PMID 10856709, 9063439, 11257506
   MetaNetX MNXR102140

86. Transport of 11-Octadecenoyl Carnitine into the Mitochondrial Matrix (MAR06600)
   CoA + 11-Octadecenoyl Carnitine <-> L-carnitine + 11-Octadecenoyl Coenzyme A  (mitochondria)
   Genes: CPT2
   Evidence: PMID 10856709, 9063439, 11257506
   MetaNetX MNXR102139

87. Transport of Octadecenoyl Coenzyme A into Mitochondrial Matrix (MAR06698)
   CoA + Octadecenoyl Carnitine (Hypothetical, Position Of Double Bond Unknown) <-> L-carnitine + Octadecenoyl Coenzyme A  (mitochondria)
   Genes: CPT2
   Evidence: PMID 10856709, 9063439, 11257506

88. Fatty Acid Beta Oxidation (C18:1->C18:1Oh), Mitochondrial (MAR05355)
   FAD + H2O + Octadecenoyl Coenzyme A -> FADH2 + 3-Hydroxyoctadecenoyl Coenzyme A  (mitochondria)
   Genes: ACADVL and HADHA
   Evidence: PMID 9510849

89. Transport of 3-Hydroxyoctadecenoylcoa from Mitochondria into the Cytosol (MAR06538)
   3-Hydroxyoctadecenoyl Coenzyme A [mitochondria] <-> 3-Hydroxyoctadecenoyl Coenzyme A [cytosol]
   Genes: DBI
   Evidence: PMID 20511713, 11859412, 16908521, 8001684

90. Beta Oxidation Fatty Acid (MAR00780), EC 4.2.1.74
   5 CoA + 4 FAD + 5 H2O + 5 NAD+ + 11-Octadecenoyl Coenzyme A -> 5 acetyl-CoA + 4 FADH2 + 5 H+ + 5 NADH + octanoyl-CoA  (mitochondria)
   Genes: ACADM or ACADS
   MetaNetX MNXR99316

91. Fatty Acid Beta Oxidation (C18:1->C16:1), Mitochondrial (MAR05345)
   CoA + FAD + H2O + NAD+ + 11-Octadecenoyl Coenzyme A -> acetyl-CoA + FADH2 + H+ + NADH + palmitoleoyl-CoA  (mitochondria)
   Genes: ACADVL and HADHA and HADHB
   Evidence: PMID 20195903, 20490924, 17143551

92. Beta Oxidation Fatty Acid (MAR00772), EC 4.2.1.74
   4 CoA + 3 FAD + 4 H2O + 4 NAD+ + palmitoleoyl-CoA -> 4 acetyl-CoA + 3 FADH2 + 4 H+ + 4 NADH + octanoyl-CoA  (mitochondria)
   Genes: ACADM or ACADS
   MetaNetX MNXR99302

93. Fatty Acid Beta Oxidation (C16:1->C14:1), Mitochondrial (MAR05188)
   CoA + FAD + H2O + NAD+ + palmitoleoyl-CoA -> acetyl-CoA + FADH2 + H+ + NADH + 7-Tetradecenoyl Coenzyme A  (mitochondria)
   Genes: ACADVL and HADHA and HADHB
   Evidence: PMID 20195903, 20490924, 17143551

94. Fatty Acid Beta Oxidation (C14:1->C12:1), Mitochondrial (MAR05111)
   CoA + FAD + H2O + NAD+ + 7-Tetradecenoyl Coenzyme A -> acetyl-CoA + FADH2 + H+ + NADH + 5-Dodecenoyl Coenzyme A  (mitochondria)
   Genes: ACADVL and HADHA and HADHB
   Evidence: PMID 20195903, 20490924, 17143551

95. Fatty Acid Beta Oxidation (C12:1->C10:1), Mitochondrial (MAR05044)
   CoA + FAD + H2O + NAD+ + 5-Dodecenoyl Coenzyme A -> acetyl-CoA + FADH2 + H+ + NADH + trans-3-decenoyl-CoA  (mitochondria)
   Genes: ACADM and ECHS1 and HADH and ACAA2
   Evidence: PMID 20195903, 20490924, 17143551

96. Fatty Acid Beta Oxidation (C14:1->C14:1Oh), Mitochondrial (MAR05120)
   FAD + H2O + 7-Tetradecenoyl Coenzyme A -> FADH2 + 3-Hydroxy Tetradecenoyl-7 Coenzyme A  (mitochondria)
   Genes: ACADVL and HADHA
   Evidence: PMID 21281499

97. Transport of 3-Hydroxytetradecenoyl Coenzyme A from Mitochondria into Cytosol (MAR04566)
   3-Hydroxy Tetradecenoyl-7 Coenzyme A [mitochondria] <-> 3-Hydroxy Tetradecenoyl-7 Coenzyme A [cytosol]
   Genes: DBI
   Evidence: PMID 20511713, 11859412, 16908521, 8001684

98. Production of 3-Hydroxyhexadecenoylcoa (MAR05190)
   FAD + H2O + palmitoleoyl-CoA -> FADH2 + 3-Hydroxyhexadecenoyl Coenzyme A  (mitochondria)
   Genes: ACADVL and HADHA
   Evidence: PMID 9510849, 10657369

99. Transport of 3-Hydroxyhexadecenoylcoa from Mitochondria into the Cytosol (MAR06493)
   3-Hydroxyhexadecenoyl Coenzyme A [mitochondria] <-> 3-Hydroxyhexadecenoyl Coenzyme A [cytosol]
   Genes: DBI
   Evidence: PMID 20511713, 11859412, 16908521, 8001684

100. Transport of Octadecenoyl Coenzyme A into Mitochondrial Matrix (MAR06696)
   L-carnitine + Octadecenoyl Coenzyme A <-> CoA + Octadecenoyl Carnitine (Hypothetical, Position Of Double Bond Unknown)  (cytosol)
   Genes: CPT1A or CPT1C or CPT1B
   Evidence: PMID 10856709, 9063439, 11257506

101. Transport of Octadecenoyl Coenzyme A into Mitochondrial Matrix (MAR06689)
   Octadecenoyl Carnitine (Hypothetical, Position Of Double Bond Unknown) [cytosol] <-> Octadecenoyl Carnitine (Hypothetical, Position Of Double Bond Unknown) [mitochondria]
   Genes: SLC25A20
   Evidence: PMID 10856709, 9063439, 11257506

102. Fatty Acid Beta Oxidation (C18:3->C16:3), Mitochondrial (MAR05359)
   CoA + FAD + H2O + linolenoyl-CoA + NAD+ -> acetyl-CoA + FADH2 + H+ + NADH + 7,10,13-Hexadecatrienoyl Coenzyme A  (mitochondria)
   Genes: ACADVL and HADHA and HADHB
   Evidence: PMID 20195903, 20490924, 17143551

103. Fatty Acid Beta Oxidation (C16:3->C14:3), Mitochondrial (MAR05194)
   CoA + FAD + H2O + NAD+ + 7,10,13-Hexadecatrienoyl Coenzyme A -> acetyl-CoA + FADH2 + H+ + NADH + 5,8,11-Tetradecatrienoyl Coenzyme A  (mitochondria)
   Genes: ACADVL and HADHA and HADHB
   Evidence: PMID 20195903, 20490924, 17143551

104. Fatty Acid Beta Oxidation (C14:3->C12:3), Mitochondrial (MAR05177)
   CoA + FAD + H2O + NAD+ + 5,8,11-Tetradecatrienoyl Coenzyme A -> acetyl-CoA + FADH2 + H+ + NADH + 3,6,9-Dodecatrienoyl Coenzyme A  (mitochondria)
   Genes: ACADVL and HADHA and HADHB
   Evidence: PMID 20195903, 20490924, 17143551

105. Isomerization (C12:3), Mitochondrial (MAR05090)
   3,6,9-Dodecatrienoyl Coenzyme A -> 2,6,9-Dodecatrienoyl Coenzyme A  (mitochondria)
   Genes: ECI1
   Evidence: PMID 15351645

106. Fatty Acid Beta Oxidation (C12:3->C10:2), Mitochondrial (MAR05083)
   CoA + H2O + NAD+ + 2,6,9-Dodecatrienoyl Coenzyme A -> acetyl-CoA + H+ + NADH + 4,7-Decadienoyl Coenzyme A  (mitochondria)
   Genes: ECHS1 and HADH and ACAA2
   Evidence: PMID 20195903, 20490924, 17143551

107. Fatty Acid Beta Oxidation (C10:2->C10:3), Mitochondrial (MAR04978)
   FAD + 4,7-Decadienoyl Coenzyme A -> FADH2 + 2,4,7-Decatrienoyl Coenzyme A  (mitochondria)
   Genes: ACADM
   Evidence: PMID 15337167

108. Fatty Acid Beta Oxidation (C10:3->C10:2), Mitochondrial (MAR05001)
   H+ + NADPH + 2,4,7-Decatrienoyl Coenzyme A -> NADP+ + 3,7-Decadienoyl Coenzyme A  (mitochondria)
   Genes: DECR1
   Evidence: PMID 7818482

109. Isomerization (C10:2), Mitochondrial (MAR04988)
   3,7-Decadienoyl Coenzyme A -> 2,7-Decadienoyl Coenzyme A  (mitochondria)
   Genes: ECI1
   Evidence: PMID 15351645

110. Fatty Acid Beta Oxidation (C10:2->C8:1), Mitochondrial (MAR04984)
   CoA + H2O + NAD+ + 2,7-Decadienoyl Coenzyme A -> acetyl-CoA + H+ + NADH + 5-Octenoyl Coenzyme A  (mitochondria)
   Genes: ECHS1 and HADH and ACAA2
   Evidence: PMID 20195903, 20490924, 17143551

111. Fatty Acid Beta Oxidation (C8:1->C6:1), Mitochondrial (MAR06320)
   CoA + FAD + H2O + NAD+ + 5-Octenoyl Coenzyme A -> acetyl-CoA + FADH2 + H+ + NADH + 3-Hexenoyl Coenzyme A  (mitochondria)
   Genes: ACADM and ECHS1 and HADH and ACAA2
   Evidence: PMID 20195903, 20490924, 17143551

112. Isomerization (C6:1), Mitochondrial (MAR06281)
   3-Hexenoyl Coenzyme A -> (2E)-hexenoyl-CoA  (mitochondria)
   Genes: ECI1
   Evidence: PMID 15351645

113. Trans-Hex-2-Enoyl Coenzyme A Reductase (MAR02207), EC 1.3.1.38
   (2E)-hexenoyl-CoA + H+ + NADPH <-> hexanoyl-CoA + NADP+  (mitochondria)
   Genes: MECR
   Evidence: PMID 12654921
   Rhea 44959, 44956; MetaNetX MNXR95370

114. Hexanoyl-CoA hydrolase, Mitochondrial (MAR10374)
   H2O + hexanoyl-CoA -> CoA + H+ + hexanoic acid  (mitochondria)
   Genes: ACOT9

115. Hydrolysis of 7, 10, 13-Hexadecatrienoylcoa to 7, 10, 13-Hexadecatrienoic Acid (MAR11740), EC 3.1.2.2
   H2O + 7,10,13-Hexadecatrienoyl Coenzyme A -> CoA + H+ + (Z,Z,Z)-7,10,13-Hexadecatrienoic Acid  (mitochondria)
   Genes: ACOT7 or ACOT8 or ACOT13 or ACOT2
   Evidence: PMID 11755680

116. Beta Oxidation Fatty Acid (MAR00784), EC 4.2.1.74
   5 CoA + 4 FAD + 5 H2O + 5 NAD+ + oleoyl-CoA -> 5 acetyl-CoA + 4 FADH2 + 5 H+ + 5 NADH + octanoyl-CoA  (mitochondria)
   Genes: ACADM or ACADS
   MetaNetX MNXR99317

117. Fatty-Acid- Coenzyme A Ligase (MAR00737), EC 6.2.1.3
   ATP + CoA + elaidate -> (2E)-octadecenoyl-CoA + AMP + PPi  (cytosol)
   Genes: ACSL1
   Evidence: PMID 15292367
   MetaNetX MNXR99171

118. Fatty-Acid- Coenzyme A Ligase (Butanoate), Mitochondrial (MAR00742), EC 6.2.1.2
   ATP + CoA + butyrate -> AMP + butyryl-CoA + PPi  (mitochondria)
   Genes: ACSM1
   Evidence: PMID 11470804, 3297476
   MetaNetX MNXR99200

119. Beta Oxidation of Long Chain Fatty Acid (MAR00751), EC 1.3.99.3
   CoA + H2O + NAD+ + 4,8-Dimethylnonanoyl Coenzyme A -> acetyl-CoA + 3 H+ + NADH + 2,6-Dimethylheptanoyl Coenzyme A  (mitochondria)
   Genes: ACADM
   Evidence: PMID 9819701
   MetaNetX MNXR99270

120. Beta Oxidation of Long Chain Fatty Acid (Odd Chain) (MAR00774), EC 1.3.99.3
   7 CoA + 7 FAD + 7 H2O + heptadecanoyl-CoA + 7 NAD+ -> 7 acetyl-CoA + 7 FADH2 + 7 H+ + 7 NADH + propanoyl-CoA  (mitochondria)
   Genes: ACADM
   Evidence: PMID 2565344
   MetaNetX MNXR99312

121. Beta Oxidation of Fatty Acid (MAR00788), EC 4.2.1.74
   (6Z,9Z)-octadecadienoyl-CoA + 5 CoA + 3 FAD + 5 H2O + 5 NAD+ -> 5 acetyl-CoA + 3 FADH2 + 5 H+ + 5 NADH + octanoyl-CoA  (mitochondria)
   Genes: ACADM or ACADS
   MetaNetX MNXR99322

122. Beta Oxidation of Long Chain Fatty Acid (MAR00800), EC 4.2.1.74
   5 CoA + 2 FAD + gamma-linolenoyl-CoA + 5 H2O + 5 NAD+ -> 5 acetyl-CoA + 2 FADH2 + 5 H+ + 5 NADH + octanoyl-CoA  (peroxisome)
   Genes: (ACAA1 and HSD17B4 and ACOX1) or (ACAA1 and EHHADH and ACOX1)
   MetaNetX MNXR99326

123. Acetyl Coenzyme A C-Acyltransferase (MAR03483), EC 2.3.1.16
   3-oxo-all-cis-6,9,12,15,18-tetracosapentaenoyl-CoA + CoA + 2 H+ <-> acetyl-CoA + (7Z,10Z,13Z,16Z)-docosatetraenoyl-CoA  (peroxisome)
   Genes: ACAA1
   Evidence: PMID 11734209

124. Beta Oxidation of Long Chain Fatty Acid (MAR00952), EC 4.2.1.74
   CoA + FAD + H2O + NAD+ + (7Z,10Z,13Z,16Z)-docosatetraenoyl-CoA -> acetyl-CoA + arachidonyl-CoA + FADH2 + H+ + NADH  (peroxisome)
   Genes: (ACAA1 and HSD17B4 and ACOX1) or (ACAA1 and EHHADH and ACOX1)
   MetaNetX MNXR99350

125. Palmitoyl Coenzyme A:L-Carnitine O-Palmitoyltransferase (MAR02123), EC 2.3.1.21
   arachidonyl-CoA + L-carnitine -> CoA + arachidonyl-carnitine  (peroxisome)
   Genes: CPT1A and CPT2
   Evidence: PMID 1735445, 1988962, 2355017, 6361812, 7892212
   MetaNetX MNXR96400

126. Peroxisomal Acyl Coenzyme A Thioesterase (MAR01677), EC 4.1.1.65
   H2O + (7Z,10Z,13Z,16Z)-docosatetraenoyl-CoA -> CoA + H+ + adrenic acid  (peroxisome)
   Genes: ACOT2
   Evidence: PMID 10944470
   MetaNetX MNXR103329

127. Fatty Acid Beta Oxidation (C8->C6), Peroxisomal (MAR06344)
   CoA + FAD + H2O + NAD+ + octanoyl-CoA -> acetyl-CoA + FADH2 + H+ + hexanoyl-CoA + NADH  (peroxisome)
   Genes: ACAA1 and EHHADH and HSD17B4 and ACOX1
   Evidence: PMID 11411544

128. Fatty Acid Beta Oxidation (C6->C4), Peroxisomal (MAR06284)
   CoA + FAD + H2O + hexanoyl-CoA + NAD+ -> acetyl-CoA + butyryl-CoA + FADH2 + H+ + NADH  (peroxisome)
   Genes: ACAA1 and EHHADH and HSD17B4 and ACOX1
   Evidence: PMID 11356164

129. Hexanoyl-CoA hydrolase, Peroxisome (MAR10377)
   H2O + hexanoyl-CoA -> CoA + H+ + hexanoic acid  (peroxisome)
   Genes: ACOT8

130. Beta Oxidation of Long Chain Fatty Acid (MAR00869), EC 4.2.1.74
   CoA + eicosanoyl-CoA + FAD + H2O + NAD+ -> acetyl-CoA + FADH2 + H+ + NADH + stearoyl-CoA  (mitochondria)
   Genes: ACADM or ACADS
   MetaNetX MNXR99336

131. Beta Oxidation of Long Chain Fatty Acid (MAR00776), EC 1.3.99.3
   CoA + FAD + H2O + NAD+ + stearoyl-CoA -> acetyl-CoA + FADH2 + H+ + NADH + palmitoyl-CoA  (mitochondria)
   Genes: ACADM or ACADS
   Evidence: PMID 2565344, 3035565
   MetaNetX MNXR99313

132. Beta Oxidation of Long Chain Fatty Acid (MAR00756), EC 1.3.99.3
   7 CoA + 7 FAD + 7 H2O + 7 NAD+ + palmitoyl-CoA -> 8 acetyl-CoA + 7 FADH2 + 7 H+ + 7 NADH  (mitochondria)
   Genes: ACADM or ACADS
   Evidence: PMID 2565344, 3035565
   MetaNetX MNXR99294

133. Beta Oxidation of Long Chain Fatty Acid (MAR00757), EC 4.2.1.74
   4 CoA + 4 FAD + 4 H2O + 4 NAD+ + palmitoyl-CoA -> 4 acetyl-CoA + 4 FADH2 + 4 H+ + 4 NADH + octanoyl-CoA  (mitochondria)
   Genes: ACADM or ACADS
   MetaNetX MNXR99297

134. Fatty Acid Beta Oxidation (C16->C14), Mitochondrial (MAR05325)
   CoA + FAD + H2O + NAD+ + palmitoyl-CoA -> acetyl-CoA + FADH2 + H+ + myristoyl-CoA + NADH  (mitochondria)
   Genes: ACADVL and HADHA and HADHB
   Evidence: PMID 20195903, 20490924, 17143551
   MetaNetX MNXR99295

135. Beta Oxidation of Long Chain Fatty Acid (MAR00752), EC 1.3.99.3
   6 CoA + 6 FAD + 6 H2O + myristoyl-CoA + 6 NAD+ -> 7 acetyl-CoA + 6 FADH2 + 6 H+ + 6 NADH  (mitochondria)
   Genes: ACADM or ACADS
   Evidence: PMID 2565344
   MetaNetX MNXR99281

136. Trans-Tetradec-2-Enoyl Coenzyme A Reductase (MAR02183), EC 1.3.1.38
   myristoyl-CoA + NADP+ <-> (2E)-tetradecenoyl-CoA + H+ + NADPH  (mitochondria)
   Genes: MECR
   Evidence: PMID 12654921
   MetaNetX MNXR105364

137. Fatty Acid Beta Oxidation (C14->C12), Mitochondrial (MAR05179)
   CoA + FAD + H2O + myristoyl-CoA + NAD+ -> acetyl-CoA + FADH2 + H+ + lauroyl-CoA + NADH  (mitochondria)
   Genes: ACADVL and HADHA and HADHB
   Evidence: PMID 20195903, 20490924, 17143551
   MetaNetX MNXR99282

138. Trans-Dodec-2-Enoyl Coenzyme A Reductase (MAR02149), EC 1.3.1.38
   lauroyl-CoA + NADP+ <-> (2E)-dodecenoyl-CoA + H+ + NADPH  (mitochondria)
   Genes: MECR
   Evidence: PMID 12654921
   MetaNetX MNXR95373

139. Fatty Acid Beta Oxidation (C12->C10), Mitochondrial (MAR05095)
   CoA + FAD + H2O + lauroyl-CoA + NAD+ -> acetyl-CoA + decanoyl-CoA + FADH2 + H+ + NADH  (mitochondria)
   Genes: ACADM and ECHS1 and HADH and ACAA2
   Evidence: PMID 20195903, 20490924, 17143551
   MetaNetX MNXR99273

140. Trans-Dec-2-Enoyl Coenzyme A Reductase (MAR02187), EC 1.3.1.38
   decanoyl-CoA + NADP+ <-> (2E)-decenoyl-CoA + H+ + NADPH  (mitochondria)
   Genes: MECR
   Evidence: PMID 12654921
   Rhea 44963, 44960; MetaNetX MNXR95372

141. Fatty Acid Beta Oxidation (C12->Ohc12), Mitochondrial (MAR05098)
   FAD + H2O + lauroyl-CoA -> (S)-3-hydroxydodecanoyl-CoA + FADH2  (mitochondria)
   Genes: ACADM and ECHS1
   Evidence: PMID 1730577

142. Transport of (S)-3-Hydroxydodecanoyl Coenzyme A from Mitochondria into the Cytosol (MAR06489)
   (S)-3-hydroxydodecanoyl-CoA [mitochondria] <-> (S)-3-hydroxydodecanoyl-CoA [cytosol]
   Genes: DBI
   Evidence: PMID 20511713, 11859412, 16908521, 8001684
   MetaNetX MNXR100585

143. Fatty Acid Beta Oxidation (C14->C14Oh), Mitochondrial (MAR05181)
   FAD + H2O + myristoyl-CoA -> (S)-3-hydroxytetradecanoyl-CoA + FADH2  (mitochondria)
   Genes: ACADVL and HADHA
   Evidence: PMID 11427448

144. Transport of (S)-3-Hydroxytetradecanoyl Coenzyme A from Mitochondria into the Cytosol (MAR06586)
   (S)-3-hydroxytetradecanoyl-CoA [mitochondria] <-> (S)-3-hydroxytetradecanoyl-CoA [cytosol]
   Genes: DBI
   Evidence: PMID 20511713, 11859412, 16908521, 8001684
   MetaNetX MNXR100743

145. Fatty Acid Beta Oxidation (C16->C16Oh), Mitochondrial (MAR05329)
   FAD + H2O + palmitoyl-CoA -> FADH2 + 3-Hydroxyhexadecanoyl Coenzyme A  (mitochondria)
   Genes: ACADVL and HADHA
   Evidence: PMID 9510849, 10657369

146. Transport of 3-Hydroxyhexadecanoylcoa from Mitochondria into the Cytosol (MAR06491)
   3-Hydroxyhexadecanoyl Coenzyme A [mitochondria] <-> 3-Hydroxyhexadecanoyl Coenzyme A [cytosol]
   Genes: DBI
   Evidence: PMID 20511713, 11859412, 16908521, 8001684
   MetaNetX MNXR100586

147. Fatty Acid Beta Oxidation (C18->C18Oh), Mitochondrial (MAR05371)
   FAD + H2O + stearoyl-CoA -> FADH2 + (S)-3-Hydroxyoctadecanoyl Coenzyme A  (mitochondria)
   Genes: ACADVL and HADHA
   Evidence: PMID 11751554

148. Transport of (S)-3-Hydroxyoctadecanoyl Coenzyme A from Mitochondria into the Cytosol (MAR06528)
   (S)-3-Hydroxyoctadecanoyl Coenzyme A [mitochondria] <-> (S)-3-Hydroxyoctadecanoyl Coenzyme A [cytosol]
   Genes: DBI
   Evidence: PMID 20511713, 11859412, 16908521, 8001684

149. Beta Oxidation of Fatty Acid (MAR00874), EC 4.2.1.74
   CoA + dihomo-gamma-linolenoyl-CoA + FAD + H2O + NAD+ -> acetyl-CoA + FADH2 + gamma-linolenoyl-CoA + H+ + NADH  (mitochondria)
   Genes: ACADM or ACADS
   MetaNetX MNXR99339

150. Beta Oxidation of Fatty Acid (MAR00799), EC 4.2.1.74
   5 CoA + gamma-linolenoyl-CoA + 5 H2O + 5 NAD+ + 2 O2 -> 5 acetyl-CoA + 5 H+ + 2 H2O2 + 5 NADH + octanoyl-CoA  (mitochondria)
   Genes: ACADM or ACADS
   MetaNetX MNXR99326

151. Beta Oxidation Fatty Acid (MAR00922), EC 4.2.1.74
   (8Z,11Z,14Z,17Z)-eicosatetraenoyl-CoA + CoA + FAD + H2O + NAD+ -> (6Z,9Z,12Z,15Z)-octadecatetraenoyl-CoA + acetyl-CoA + FADH2 + H+ + NADH  (mitochondria)
   Genes: ACADM or ACADS
   MetaNetX MNXR99341

152. Beta Oxidation of Fatty Acid (MAR00818), EC 4.2.1.74
   (6Z,9Z,12Z,15Z)-octadecatetraenoyl-CoA + 5 CoA + FAD + 5 H2O + 5 NAD+ -> 5 acetyl-CoA + FADH2 + 5 H+ + 5 NADH + octanoyl-CoA  (mitochondria)
   Genes: ACADM or ACADS
   MetaNetX MNXR99330